Phenylalanine metabolism in Neisseria meningitidis serogroup B (strain NZ-05/33)
Subsystem of Path2Models BMID000000142612, a genome-scale metabolic model of Neisseria meningitidis serogroup B (strain NZ-05/33). It holds 5 reactions and 3 genes.
The model assigns no subsystems; reactions are grouped by the KEGG pathway of their KEGG reaction, so a group may be only a fragment of its pathway. Arrows are two-way because the pipeline did not curate directions.

reaction | equation | compartment | EC | gene rule | PMID
MNXR32168_i: L-Phenylalanine:2-oxoglutarate aminotransferase | 2-oxoglutarate + L-phenylalanine <=> keto-phenylpyruvate + L-glutamate | intracellular | 2.6.1.1, 2.6.1.24, 2.6.1.42, 2.6.1.5, 2.6.1.57, 2.6.1.58, 2.6.1.60, 2.6.1.7, 2.6.1.9 | NMBNZ0533_1657 or NMBNZ0533_1556 | -
MNXR59246_i: D-phenylalanine:acceptor oxidoreductase (deaminating) | H2O + D-phenylalanine zwitterion + an oxidized electron acceptor <=> NH4(+) + keto-phenylpyruvate + AH2 | intracellular | 1.4.99.1 | NMBNZ0533_0180 | -
MNXR7121_i: L-phenylalanine:NAD+ oxidoreductase (deaminating) | H2O + NAD(+) + L-phenylalanine <=> H(+) + NADH(2-) + NH4(+) + keto-phenylpyruvate | intracellular | 1.4.1.20, 1.4.1.9 | NMBNZ0533_1556 or NMBNZ0533_1657 | -
MNXR10200_i: L-Phenylalanine:oxygen oxidoreductase (deaminating) | H2O + dioxygen + L-phenylalanine <=> NH4(+) + keto-phenylpyruvate + hydrogen peroxide | intracellular | 1.4.3.2 | NMBNZ0533_1556 or NMBNZ0533_1657 | -
MNXR8072_i: L-phenylalanine:pyruvate aminotransferase | pyruvate + L-phenylalanine <=> keto-phenylpyruvate + L-alanine zwitterion | intracellular | 2.6.1.58 | NMBNZ0533_1556 or NMBNZ0533_1657 | -